AGORA2 Klebsiella pneumoniae JH1, a genome-scale metabolic model of Klebsiella pneumoniae JH1: subsystems with one or two reactions
Reactions are grouped by the subsystem they have in other AGORA2 strains.

Biosynthesis of 12-, 14- and 16-membered macrolides
1. 10-deoxymethymycin,reduced ferredoxin:oxygen oxidoreductase (methymycin-forming)
   10-Deoxymethymycin + H+ + NADPH + O2 -> H2O + Methymycin + NADP+  (cytoplasm)
   Genes: WP_004182872.1
2. 10-deoxymethymycin,reduced ferredoxin:oxygen oxidoreductase (neomethymycin-forming)
   10-Deoxymethymycin + H+ + NADPH + O2 -> H2O + NADP+ + Neomethymycin  (cytoplasm)
   Genes: WP_004182872.1

Polycyclic aromatic hydrocarbon degradation
1. Salicylate hydroxylase (EC 1.14.13.1)
   1-Hydroxy-2-naphthoate + 2 H+ + NADH + O2 -> 1,2-Naphthalenediol + CO2 + H2O + NAD+  (cytoplasm)
   Genes: JH1_RS0110610
2. salicylate,NADH:oxygen oxidoreductase (1-hydroxylating, decarboxylating), EC 1.14.13.1
   H+ + NADH + O2 + Salicylic acid, o-Hydroxybenzoic acid -> Catechol + CO2 + H2O + NAD+  (cytoplasm)
   Genes: JH1_RS0110610

Toluene degradation
1. (3S)-3-Hydroxyacyl-CoA:NAD+ oxidoreductase
   (Hydroxymethylphenyl)succinyl-CoA + NAD+ <-> Benzoylsuccinyl-CoA + H+ + NADH  (cytoplasm)
   Genes: JH1_RS0109430 or JH1_RS0112520 or WP_071526697.1 or JH1_RS0116520
2. 4-Carboxymethyl-4-methylbut-2-en-1,4-olide methylmutase
   4-Methylmuconolactone <-> 3-Methylmuconolactone  (cytoplasm)
   Genes: WP_004151322.1

Carbon fixation pathways in prokaryotes
1. 3-Hydroxypropionyl-CoA hydro-lyase
   3-hydroxypropanoyl-CoA(4-) <-> H2O + acryloyl-CoA(4-)  (cytoplasm)
   Genes: JH1_RS0116520 or JH1_RS0109430 or JH1_RS0107375 or WP_002911425.1

alpha-Linolenic acid metabolism
1. 8-[(1R,2R)-3-oxo-2-{(Z)-pent-2-enyl}cyclopentyl]octanoate:NADP+ 4-oxidoreductase
   8-[(1R,2R)-3-Oxo-2-{(Z)-pent-2-enyl}cyclopentyl]octanoate + NADP+ <-> 9(S),13(S)-12-Oxo-PDA + H+ + NADPH  (cytoplasm)
   Genes: WP_002902287.1

Glycine, serine and threonine metabolism
1. 2-Aminobut-2-enoate aminohydrolase (spontaneous)
   2-Aminobut-2-enoate + H2O <-> 2-Oxobutanoate + Ammonium  (cytoplasm)
   Genes: JH1_RS0107120

Phosphonate and phosphinate metabolism
1. 2 aminoethylphosphonate pyruvate transaminase, EC 2.6.1.37
   (2-Aminoethyl)phosphonate + Pyruvate -> L-alanine + Phosphonoacetaldehyde  (cytoplasm)
   Genes: JH1_RS0123300

Ether lipid metabolism
1. Acyl-CoA:1-O-alk-1-enyl-glycero-3-phosphocholine 2-O-acyltransferase
   Acyl coenzyme A + 1-Alkenylglycerophosphocholine <-> Choline plasmalogen + CoA + H+  (cytoplasm)
   Genes: WP_002922462.1

Atrazine degradation
1. biuret amidohydrolase
   Biuret + H2O <-> Allophanate + Ammonium  (cytoplasm)
   Genes: JH1_RS0119500 or WP_004174081.1
2. Biuret amidohydrolase
   Biuret + H2O + H+ <-> CO2 + Ammonium + Urea  (cytoplasm)
   Genes: JH1_RS0119500 or WP_004174081.1

Transport, extracellular
1. Benzamide diffusion extracellular to periplasm
   Benzamide [extracellular] <-> Benzamide [periplasm]

C5-branched dibasic acid metabolism
1. (3S)-citryl-CoA oxaloacetate-lyase (acetyl-CoA-forming)
   (3S)-Citryl-CoA <-> Acetyl-CoA + H+ + Oxaloacetate  (cytoplasm)
   Genes: WP_002900669.1 or JH1_RS0112995

Biosynthesis of siderophore group nonribosomal peptides
1. isochorismatase, EC 3.3.2.1
   H2O + Isochorismate -> 2,3-Dihydro-2,3-dihydroxybenzoate + Pyruvate  (cytoplasm)
   Genes: JH1_RS0117280 or WP_004144609.1 or WP_004183356.1 or JH1_RS0100365
2. 2,3-dihydro-2,3-dihydroxybenzoate dehydrogenase, EC 1.3.1.28
   2,3-Dihydro-2,3-dihydroxybenzoate + NAD+ <-> 2,3-Dihydroxybenzoate + H+ + NADH  (cytoplasm)
   Genes: JH1_RS0117275

Nicotine degradation
1. 2,6-dihydroxypseudooxynicotine hydrolase
   2,6-Dihydroxypseudooxynicotine + H2O <-> 2,6-Dihydroxypyridine + 4-Methylaminobutyrate + H+  (cytoplasm)
   Genes: JH1_RS0103500
2. 2,3-Dimethylmalate pyruvate-lyase
   2,3-Dimethylmalate <-> Propionate + Pyruvate  (cytoplasm)
   Genes: WP_004184980.1

Diterpenoid biosynthesis
1. (Gibberellin-9),2-oxoglutarate:oxygen oxidoreductase (3beta-hydroxylating)
   2-Oxoglutarate + Gibberellin A9 + O2 <-> CO2 + Gibberellin A4 + Succinate  (cytoplasm)
   Genes: WP_004147277.1
2. (Gibberellin-20),2-oxoglutarate:oxygen oxidoreductase (3beta-hydroxylating)
   2-Oxoglutarate + Gibberellin 20 + O2 -> CO2 + Gibberellin 1 + Succinate  (cytoplasm)
   Genes: WP_004147277.1

Heparan sulfate degradation
1. B-galactosidase (Lactulose)
   H2O + Lactulose -> D-Fructose + D-Galactose  (cytoplasm)
   Genes: 1037890.3.191_16.peg or 1037890.3.2019_12.peg or 1037890.3.3509_16.peg or 1037890.3.5260_12.peg

tRNA Charging
1. glutamyl-tRNA reductase, EC 1.2.1.70
   L-Glutamyl-tRNA(Glu) + H+ + NADPH -> L-Glutamate 1-semialdehyde + NADP+ + tRNA (Glu)  (cytoplasm)
   Genes: JH1_RS0102605 or WP_002910404.1
2. Glutamyl-tRNA synthetase, EC 6.1.1.17
   ATP + L-glutamate + tRNA (Glu) -> AMP + L-Glutamyl-tRNA(Glu) + Diphosphate  (cytoplasm)
   Genes: JH1_RS0109290

Inorganic ion metabolism
1. Hg:NADP+ oxidoreductase
   Mercury + NADP+ <-> H+ + Hg2+ + NADPH  (cytoplasm)
   Genes: JH1_RS0103375

Xylene degradation
1. 2-Hydroxy-6-oxo-7-methylocta-2,4-dienoate acylhydrolase
   2-Hydroxy-6-oxo-7-methylocta-2,4-dienoate + H2O <-> H+ + Isobutyrate, 2-Methylpropanoate + 2-Oxopent-4-enoate  (cytoplasm)
   Genes: JH1_RS0103500
2. 2-hydroxymuconic semi-aldehyde (m-xylene)
   Acetate + H+ + 2-Oxopent-4-enoate <-> 2-Hydroxy-6-oxo-hept-2,4-dienoate + H2O  (cytoplasm)
   Genes: JH1_RS0103500

Glycosphingolipid metabolism
1. Beta-Galactosidase, EC 3.2.1.23
   gibberellin A1(1-) + H2O -> GA2 + D-Galactose  (cytoplasm)
   Genes: JH1_RS0100950 or JH1_RS0117775 or WP_004183202.1 or WP_004186664.1 or JH1_RS0110270 or JH1_RS0126955

Arachidonic acid metabolism
1. Glutathione Peroxidase, EC 1.11.1.9
   5(S)-HPETE(1-) + 2 Reduced glutathione -> 5(S)-HETE + Oxidized glutathione + H2O  (cytoplasm)
   Genes: WP_004180371.1 or WP_002901230.1 or JH1_RS0122275

Bile acid synthesis
1. 24-Hydroxycholesterol 7Alpha-Hydroxylase, EC 1.14.13.99
   H+ + NADPH + O2 + (24S)-24-hydroxycholesterol -> H2O + NADP+ + (24S)-7alpha,24-dihydroxycholesterol  (cytoplasm)
   Genes: WP_004145488.1
2. Alcohol Dehydrogenase Bile Acid Biosynthesis
   NAD+ + 5beta-cholestane-3alpha,7alpha,26-triol <-> H+ + NADH + 3alpha,7alpha-dihydroxy-5beta-cholestan-26-al  (cytoplasm)
   Genes: JH1_RS01000000127950 or WP_009307654.1 or WP_004151585.1 or WP_004188256.1 or WP_004183695.1 or JH1_RS0122110 or WP_004183982.1 or JH1_RS0121045 or WP_019704343.1 or JH1_RS0120635 or JH1_RS0111480 or JH1_RS0110405 or JH1_RS0115865 or WP_004178400.1

Histone phosphorylation
1. [Protein]-L-serine epimerase
   Protein serine <-> [Protein]-D-serine  (cytoplasm)
   Genes: WP_002883026.1 or JH1_RS0102020
2. ATP:protein-L-histidine N(pi)-phosphotransferase
   ATP + Protein histidine -> ADP + H+ + Protein N-pros-phosphohistidine  (cytoplasm)
   Genes: WP_002913195.1 or JH1_RS0109635 or JH1_RS0107750

Limonene and pinene degradation
1. cis-2-Methyl-5-isopropylhexa-2,5-dienal dehydrogenase
   cis-2-Methyl-5-isopropylhexa-2,5-dienal + H2O + NAD+ <-> cis-2-Methyl-5-isopropylhexa-2,5-dienoic acid + 2 H+ + NADH  (cytoplasm)
   Genes: WP_004185001.1 or WP_004184128.1 or JH1_RS0111090 or JH1_RS0119810 or WP_002920570.1
2. trans-2-Methyl-5-isopropylhexa-2,5-dienal dehydrogenase
   H2O + NAD+ + trans-2-Methyl-5-isopropylhexa-2,5-dienal <-> 2 H+ + NADH + trans-2-Methyl-5-isopropylhexa-2,5-dienoic acid  (cytoplasm)
   Genes: WP_004185001.1 or WP_004184128.1 or WP_002920570.1 or JH1_RS0119810 or JH1_RS0111090

Primary amine metabolism
1. N-Methyl-2-oxoglutaramate methylamidohydrolase
   H2O + N-Methyl-2-oxoglutaramate <-> 2-Oxoglutarate + methylammonium  (cytoplasm)
   Genes: WP_004184124.1
2. Octopamine hydro-lyase (deaminating)
   p-Hydroxyphenylethanolamine <-> (4-hydroxyphenyl)acetaldehyde + Ammonium  (cytoplasm)
   Genes: JH1_RS0109805 or WP_004184969.1

D-Arginine and D-ornithine metabolism
1. Ornithine racemase
   Ornithine <-> D-ornithinium(1+)  (cytoplasm)
   Genes: JH1_RS0109430 or JH1_RS0116520

Oxalate metabolism
1. Oxalate:CoA ligase (AMP-forming), EC 6.2.1.8
   ATP + CoA + H+ + oxalate(2-) <-> AMP + oxalyl-CoA + Diphosphate  (cytoplasm)
   Genes: JH1_RS0103470

Cyanoamino acid metabolism
1. (Z)-phenylacetaldehyde-oxime hydro-lyase
   (Z)-Phenylacetaldehyde oxime <-> Benzyl cyanide + H2O  (cytoplasm)
   Genes: WP_002910887.1 or WP_004178273.1 or JH1_RS0107670 or JH1_RS0114980

Aminophosphonate metabolism
1. phosphonoacetaldehyde hydrolase, EC 3.11.1.1
   H2O + Phosphonoacetaldehyde -> Acetaldehyde + phosphate  (cytoplasm)
   Genes: WP_004186248.1 or JH1_RS0123305

CoA catabolism
1. (R)-Pantetheine Amidohydrolase, EC 3.5.1.92
   H2O + pantetheine -> cysteaminium + (R)-Pantothenate  (cytoplasm)
   Genes: WP_004183682.1 or JH1_RS0118520 or JH1_RS0105330 or WP_004176358.1
2. ATP:Pantothenate 4-Phosphotransferase, EC 2.7.1.33
   N-[(R)-pantothenoyl]-L-cysteinate + ATP <-> N-((R)-4-Phosphopantothenoyl)-L-cysteine + ADP + H+  (cytoplasm)
   Genes: JH1_RS0122035

Oxidative phosphorylation
1. Inorganic Diphosphatase, EC 3.6.1.1
   H2O + Diphosphate -> H+ + 2 phosphate  (cytoplasm)
   Genes: WP_002886766.1 or JH1_RS0111475 or JH1_RS0117735 or WP_002916848.1

Lipoate metabolism
1. RE1944, EC 2.3.1.65
   ATP + Lipoate <-> lipoyl-AMP(1-) + Diphosphate  (cytoplasm)
   Genes: JH1_RS0118950 or JH1_RS0118945 or JH1_RS0105170

Phosphatidylinositol phosphate metabolism
1. RE3270C
   H2O + 1-phosphatidyl-1D-myo-inositol 3-phosphate(3-) <-> 1-phosphatidyl-1D-myo-inositol(1-) + phosphate  (cytoplasm)
   Genes: WP_004140335.1

Carbon fixation in photosynthetic organisms
1. Sedoheptulose 1,7-bisphosphate 1-phosphohydrolase
   H2O + Sedoheptulose 1,7-bisphosphate -> phosphate + Sedoheptulose 7-phosphate  (cytoplasm)
   Genes: JH1_RS0117510

Isoquinoline alkaloid biosynthesis
1. S-Adenosyl-L-methionine:unsaturated-phospholipid methyltransferase
   S-Adenosyl-L-methionine + Phospholipid olefinic fatty acid <-> S-Adenosyl-L-homocysteine + H+ + Phospholipid methylene fatty acid  (cytoplasm)
   Genes: JH1_RS0116465